NT5013 (franciscozorrilla/melanie_screen_GEMs): Glycerophospholipid metabolism
Organism: an organism or community that the file does not name
99 reactions and 16 genes.
The model file names no subsystems; reactions are grouped by the subsystem or pathway that their identifiers have in BiGG, VMH, KEGG or MetaCyc, so a group may be only a fragment of its pathway.

reaction | equation | compartment | EC | gene rule | PMID
2AGPEAT140: 2-acyl-glycerophospho-ethanolamine acyltransferase (n-C14:0) | 2-Acyl-sn-glycero-3-phosphoethanolamine (n-C14:0) + ATP + Tetradecanoate (n-C14:0) => AMP + Phosphatidylethanolamine (ditetradecanoyl, n-C14:0) + Diphosphate | cytosol | - | NZ_CABKNR010000014_1_48 | -
2AGPGAT140: 2-acyl-glycerophospho-glycerol acyltransferase (n-C14:0) | 2-Acyl-sn-glycero-3-phosphoglycerol (n-C14:0) + ATP + Tetradecanoate (n-C14:0) => AMP + Phosphatidylglycerol (ditetradecanoyl, n-C14:0) + Diphosphate | cytosol | - | NZ_CABKNR010000014_1_48 | -
ALR4x: Aldose reductase (acetol) | Acetol + H+ + NADH => (R)-Propane-1,2-diol + NAD+ | cytosol | - | NZ_CABKNR010000016_1_194 | -
DAGK120: Diacylglycerol kinase (n-C12:0) | 1,2-Diacyl-sn-glycerol (didodecanoyl, n-C12:0) + ATP => ADP + H+ + 1,2-didodecanoyl-sn-glycerol 3-phosphate | cytosol | - | - | -
DASYN120: CDP-diacylglycerol synthetase (n-C12:0) | CTP + H+ + 1,2-didodecanoyl-sn-glycerol 3-phosphate => CDP-1,2-didodecanoylglycerol + Diphosphate | cytosol | 2.7.7.41 | NZ_CABKNR010000011_1_92 | -
PGSA120: Phosphatidylglycerol synthase (n-C12:0) | CDP-1,2-didodecanoylglycerol + Glycerol 3-phosphate => CMP + H+ + Phosphatidylglycerophosphate (didodecanoyl, n-C12:0) | cytosol | 2.7.8.5 | NZ_CABKNR010000011_1_923 or NZ_CABKNR010000016_1_150 | -
DAGK140: Diacylglycerol kinase (n-C14:0) | 1,2-Diacyl-sn-glycerol (ditetradecanoyl, n-C14:0) + ATP => ADP + H+ + 1,2-ditetradecanoyl-sn-glycerol 3-phosphate | cytosol | - | - | -
DASYN140: CDP-diacylglycerol synthetase (n-C14:0) | CTP + H+ + 1,2-ditetradecanoyl-sn-glycerol 3-phosphate => CDP-1,2-ditetradecanoylglycerol + Diphosphate | cytosol | 2.7.7.41 | NZ_CABKNR010000011_1_92 | -
PGSA140: Phosphatidylglycerol synthase (n-C14:0) | CDP-1,2-ditetradecanoylglycerol + Glycerol 3-phosphate => CMP + H+ + Phosphatidylglycerophosphate (ditetradecanoyl, n-C14:0) | cytosol | - | NZ_CABKNR010000011_1_923 or NZ_CABKNR010000016_1_150 | -
DAGK141: Diacylglycerol kinase (n-C14:1) | 1,2-Diacyl-sn-glycerol (ditetradec-7-enoyl, n-C14:1) + ATP => ADP + H+ + 1,2-ditetradec-7-enoyl-sn-glycerol 3-phosphate | cytosol | - | - | -
DASYN141: CDP-diacylglycerol synthetase (n-C14:1) | CTP + H+ + 1,2-ditetradec-7-enoyl-sn-glycerol 3-phosphate => CDP-1,2-ditetradec-7-enoylglycerol + Diphosphate | cytosol | 2.7.7.41 | - | -
PGSA141: Phosphatidylglycerol synthase (n-C14:1) | CDP-1,2-ditetradec-7-enoylglycerol + Glycerol 3-phosphate => CMP + H+ + Phosphatidylglycerophosphate (ditetradec-7-enoyl, n-C14:1) | cytosol | - | NZ_CABKNR010000011_1_923 | -
DAGK160: Diacylglycerol kinase (n-C16:0) | 1,2-Diacyl-sn-glycerol (dihexadecanoyl, n-C16:0) + ATP => ADP + H+ + 1,2-dihexadecanoyl-sn-glycerol 3-phosphate | cytosol | 2.7.1.107 | - | -
DASYN160: CDP-diacylglycerol synthetase (n-C16:0) | CTP + H+ + 1,2-dihexadecanoyl-sn-glycerol 3-phosphate => CDP-1,2-dihexadecanoylglycerol + Diphosphate | cytosol | 2.7.7.41 | NZ_CABKNR010000011_1_92 or NZ_CABKNR010000016_1_176 | -
PGSA160: Phosphatidylglycerol synthase (n-C16:0) | CDP-1,2-dihexadecanoylglycerol + Glycerol 3-phosphate => CMP + H+ + Phosphatidylglycerophosphate (dihexadecanoyl, n-C16:0) | cytosol | 2.7.8.5 | NZ_CABKNR010000011_1_923 or NZ_CABKNR010000016_1_150 | -
PSSA160: Phosphatidylserine syntase (n-C16:0) | CDP-1,2-dihexadecanoylglycerol + L-Serine => CMP + H+ + Phosphatidylserine (dihexadecanoyl, n-C16:0) | cytosol | 2.7.8.8 | - | -
PSD160: Phosphatidylserine decarboxylase (n-C16:0) | H+ + Phosphatidylserine (dihexadecanoyl, n-C16:0) => CO2 + Phosphatidylethanolamine (dihexadecanoyl, n-C16:0) | cytosol | 4.1.1.65 | - | -
DAGK161: Diacylglycerol kinase (n-C16:1) | 1,2-Diacyl-sn-glycerol (dihexadec-9-enoyl, n-C16:1) + ATP => ADP + H+ + 1,2-dihexadec-9-enoyl-sn-glycerol 3-phosphate | cytosol | - | - | -
DASYN161: CDP-diacylglycerol synthetase (n-C16:1) | CTP + H+ + 1,2-dihexadec-9-enoyl-sn-glycerol 3-phosphate => CDP-1,2-dihexadec-9-enoylglycerol + Diphosphate | cytosol | 2.7.7.41 | NZ_CABKNR010000011_1_92 or NZ_CABKNR010000016_1_176 | -
PGSA161: Phosphatidylglycerol synthase (n-C16:1) | CDP-1,2-dihexadec-9-enoylglycerol + Glycerol 3-phosphate => CMP + H+ + Phosphatidylglycerophosphate (dihexadec-9-enoyl, n-C16:1) | cytosol | 2.7.8.5 | NZ_CABKNR010000011_1_923 or NZ_CABKNR010000016_1_150 | -
DAGK180: Diacylglycerol kinase (n-C18:0) | 1,2-Diacyl-sn-glycerol (dioctadecanoyl, n-C18:0) + ATP => ADP + H+ + 1,2-dioctadecanoyl-sn-glycerol 3-phosphate | cytosol | - | - | -
DASYN180: CDP-diacylglycerol synthetase (n-C18:0) | CTP + H+ + 1,2-dioctadecanoyl-sn-glycerol 3-phosphate => CDP-1,2-dioctadecanoylglycerol + Diphosphate | cytosol | 2.7.7.41 | NZ_CABKNR010000011_1_92 or NZ_CABKNR010000016_1_176 | -
PGSA180: Phosphatidylglycerol synthase (n-C18:0) | CDP-1,2-dioctadecanoylglycerol + Glycerol 3-phosphate => CMP + H+ + Phosphatidylglycerophosphate (dioctadecanoyl, n-C18:0) | cytosol | 2.7.8.5 | NZ_CABKNR010000011_1_923 or NZ_CABKNR010000016_1_150 | -
PSSA180: Phosphatidylserine syntase (n-C18:0) | CDP-1,2-dioctadecanoylglycerol + L-Serine => CMP + H+ + Phosphatidylserine (dioctadecanoyl, n-C18:0) | cytosol | 2.7.8.8 | - | -
PSD180: Phosphatidylserine decarboxylase (n-C18:0) | H+ + Phosphatidylserine (dioctadecanoyl, n-C18:0) => CO2 + Phosphatidylethanolamine (dioctadecanoyl, n-C18:0) | cytosol | 4.1.1.65 | - | -
LPLIPAL2A161: Lysophospholipase L2 (2-acylglycerophosphotidate, n-C16:1) | 2-hexadec-9-enoyl-sn-glycerol 3-phosphate + H2O => Glycerol 3-phosphate + 2 H+ + Hexadecenoate (n-C16:1) | cytosol | - | - | -
G3PAT120: Glycerol-3-phosphate acyltransferase (C12:0) | Dodecanoyl-ACP (n-C12:0ACP) + Glycerol 3-phosphate => 1-dodecanoyl-sn-glycerol 3-phosphate + Acyl carrier protein | cytosol | 2.3.1.15 | NZ_CABKNR010000016_1_35 | -
AGPAT120: 1-tetradecanoyl-sn-glycerol 3-phosphate O-acyltransferase (n-C12:0) | 1-dodecanoyl-sn-glycerol 3-phosphate + Dodecanoyl-ACP (n-C12:0ACP) => Acyl carrier protein + 1,2-didodecanoyl-sn-glycerol 3-phosphate | cytosol | 2.3.1.51 | NZ_CABKNR010000011_1_109 or NZ_CABKNR010000014_1_52 or NZ_CABKNR010000014_1_84 | -
G3PAT140: Glycerol-3-phosphate acyltransferase (C14:0) | Glycerol 3-phosphate + Myristoyl-ACP (n-C14:0ACP) => 1-tetradecanoyl-sn-glycerol 3-phosphate + Acyl carrier protein | cytosol | 2.3.1.15 | NZ_CABKNR010000016_1_35 | -
AGPAT140: 1-tetradecanoyl-sn-glycerol 3-phosphate O-acyltransferase (n-C14:0) | 1-tetradecanoyl-sn-glycerol 3-phosphate + Myristoyl-ACP (n-C14:0ACP) => Acyl carrier protein + 1,2-ditetradecanoyl-sn-glycerol 3-phosphate | cytosol | 2.3.1.51 | NZ_CABKNR010000014_1_52 or NZ_CABKNR010000014_1_84 | -
G3PAT141: Glycerol-3-phosphate acyltransferase (C14:1) | Glycerol 3-phosphate + Cis-tetradec-7-enoyl-[acyl-carrier protein] (n-C14:1) => 1-tetradec-7-enoyl-sn-glycerol 3-phosphate + Acyl carrier protein | cytosol | 2.3.1.15 | - | -
AGPAT141: 1-tetradec-7-enoyl-sn-glycerol 3-phosphate O-acyltransferase (n-C14:1) | 1-tetradec-7-enoyl-sn-glycerol 3-phosphate + Cis-tetradec-7-enoyl-[acyl-carrier protein] (n-C14:1) => Acyl carrier protein + 1,2-ditetradec-7-enoyl-sn-glycerol 3-phosphate | cytosol | 2.3.1.51 | NZ_CABKNR010000014_1_52 | -
G3PAT160: Glycerol-3-phosphate acyltransferase (C16:0) | Glycerol 3-phosphate + Palmitoyl-ACP (n-C16:0ACP) => 1-hexadecanoyl-sn-glycerol 3-phosphate + Acyl carrier protein | cytosol | 2.3.1.15 | NZ_CABKNR010000016_1_35 | -
AGPAT160: 1-hexadecanoyl-sn-glycerol 3-phosphate O-acyltransferase (n-C16:0) | 1-hexadecanoyl-sn-glycerol 3-phosphate + Palmitoyl-ACP (n-C16:0ACP) => Acyl carrier protein + 1,2-dihexadecanoyl-sn-glycerol 3-phosphate | cytosol | 2.3.1.51 | NZ_CABKNR010000011_1_109 or NZ_CABKNR010000014_1_49 or NZ_CABKNR010000014_1_52 or NZ_CABKNR010000014_1_84 | -
G3PAT161: Glycerol-3-phosphate acyltransferase (C16:1) | Glycerol 3-phosphate + Cis-hexadec-9-enoyl-[acyl-carrier protein] (n-C16:1) => 1-hexadec-9-enoyl-sn-glycerol 3-phosphate + Acyl carrier protein | cytosol | 2.3.1.15 | NZ_CABKNR010000016_1_35 | -
AGPAT161: 1-hexadec-7-enoyl-sn-glycerol 3-phosphate O-acyltransferase (n-C16:1) | 1-hexadec-9-enoyl-sn-glycerol 3-phosphate + Cis-hexadec-9-enoyl-[acyl-carrier protein] (n-C16:1) => Acyl carrier protein + 1,2-dihexadec-9-enoyl-sn-glycerol 3-phosphate | cytosol | 2.3.1.51 | NZ_CABKNR010000011_1_109 or NZ_CABKNR010000014_1_52 or NZ_CABKNR010000014_1_84 | -
G3PAT180: Glycerol-3-phosphate acyltransferase (C18:0) | Glycerol 3-phosphate + Octadecanoyl-ACP (n-C18:0ACP) => 1-octadecanoyl-sn-glycerol 3-phosphate + Acyl carrier protein | cytosol | 2.3.1.15 | NZ_CABKNR010000016_1_35 | -
AGPAT180: 1-octadecanoyl-sn-glycerol 3-phosphate O-acyltransferase (n-C18:0) | 1-octadecanoyl-sn-glycerol 3-phosphate + Octadecanoyl-ACP (n-C18:0ACP) => Acyl carrier protein + 1,2-dioctadecanoyl-sn-glycerol 3-phosphate | cytosol | 2.3.1.51 | NZ_CABKNR010000011_1_109 or NZ_CABKNR010000014_1_52 or NZ_CABKNR010000014_1_84 | -
G3PAT181: Glycerol-3-phosphate acyltransferase (C18:1) | Glycerol 3-phosphate + Cis-octadec-11-enoyl-[acyl-carrier protein] (n-C18:1) => 1-octadec-11-enoyl-sn-glycerol 3-phosphate + Acyl carrier protein | cytosol | 2.3.1.15 | NZ_CABKNR010000016_1_35 | -
AGPAT181: 1-octadec-7-enoyl-sn-glycerol 3-phosphate O-acyltransferase (n-C18:1) | 1-octadec-11-enoyl-sn-glycerol 3-phosphate + Cis-octadec-11-enoyl-[acyl-carrier protein] (n-C18:1) => Acyl carrier protein + 1,2-dioctadec-11-enoyl-sn-glycerol 3-phosphate | cytosol | 2.3.1.51 | NZ_CABKNR010000011_1_109 or NZ_CABKNR010000014_1_52 or NZ_CABKNR010000014_1_84 | -
DASYN181: CDP-diacylglycerol synthetase (n-C18:1) | CTP + H+ + 1,2-dioctadec-11-enoyl-sn-glycerol 3-phosphate => CDP-1,2-dioctadec-11-enoylglycerol + Diphosphate | cytosol | 2.7.7.41 | NZ_CABKNR010000011_1_92 or NZ_CABKNR010000016_1_176 | -
PGSA181: Phosphatidylglycerol synthase (n-C18:1) | CDP-1,2-dioctadec-11-enoylglycerol + Glycerol 3-phosphate => CMP + H+ + Phosphatidylglycerophosphate (dioctadec-11-enoyl, n-C18:1) | cytosol | 2.7.8.5 | NZ_CABKNR010000011_1_923 or NZ_CABKNR010000016_1_150 | -
G3PD1: Glycerol-3-phosphate dehydrogenase (NAD) | Glycerol 3-phosphate + NAD+ <=> Dihydroxyacetone phosphate + H+ + NADH | cytosol | 1.1.1.94 | NZ_CABKNR010000011_1_185 | -
2AGPEAT161: 2-acyl-glycerophospho-ethanolamine acyltransferase (n-C16:1) | 2-Acyl-sn-glycero-3-phosphoethanolamine (n-C16:1) + ATP + Hexadecenoate (n-C16:1) => AMP + Phosphatidylethanolamine (dihexadec-9enoyl, n-C16:1) + Diphosphate | cytosol | - | NZ_CABKNR010000014_1_48 | -
2AGPGAT161: 2-acyl-glycerophospho-glycerol acyltransferase (n-C16:1) | 2-Acyl-sn-glycero-3-phosphoglycerol (n-C16:1) + ATP + Hexadecenoate (n-C16:1) => AMP + Phosphatidylglycerol (dihexadec-9-enoyl, n-C16:1) + Diphosphate | cytosol | - | NZ_CABKNR010000014_1_48 | -
LPLIPAL2A181: Lysophospholipase L2 (2-acylglycerophosphotidate, n-C18:1) | 2-octadec-11-enoyl-sn-glycerol 3-phosphate + H2O => Glycerol 3-phosphate + 2 H+ + Octadecenoate (n-C18:1) | cytosol | - | - | -
2AGPEAT181: 2-acyl-glycerophospho-ethanolamine acyltransferase (n-C18:1) | 2-Acyl-sn-glycero-3-phosphoethanolamine (n-C18:1) + ATP + Octadecenoate (n-C18:1) => AMP + Phosphatidylethanolamine (dioctadec-11-enoyl, n-C18:1) + Diphosphate | cytosol | - | NZ_CABKNR010000014_1_48 | -
2AGPGAT181: 2-acyl-glycerophospho-glycerol acyltransferase (n-C18:1) | 2-Acyl-sn-glycero-3-phosphoglycerol (n-C18:1) + ATP + Octadecenoate (n-C18:1) => AMP + Phosphatidylglycerol (dioctadec-11-enoyl, n-C18:1) + Diphosphate | cytosol | - | NZ_CABKNR010000014_1_48 | -
LPLIPAL2E160: Lysophospholipase L2 (2-acylglycerophosphoethanolamine, n-C16:0) | 2-Acyl-sn-glycero-3-phosphoethanolamine (n-C16:0) + H2O => Sn-Glycero-3-phosphoethanolamine + H+ + Hexadecanoate (n-C16:0) | cytosol | 3.1.1.5 | NZ_CABKNR010000015_1_162 | -
GPDDA2: Glycerophosphodiester phosphodiesterase (Glycerophosphoethanolamine) | Sn-Glycero-3-phosphoethanolamine + H2O => Ethanolamine + Glycerol 3-phosphate + H+ | cytosol | 3.1.4.46 | NZ_CABKNR010000011_1_275 | -
2AGPEAT160: 2-acyl-glycerophospho-ethanolamine acyltransferase (n-C16:0) | 2-Acyl-sn-glycero-3-phosphoethanolamine (n-C16:0) + ATP + Hexadecanoate (n-C16:0) => AMP + Phosphatidylethanolamine (dihexadecanoyl, n-C16:0) + Diphosphate | cytosol | 2.3.1.40 | NZ_CABKNR010000014_1_48 | -
2AGPGAT160: 2-acyl-glycerophospho-glycerol acyltransferase (n-C16:0) | 2-Acyl-sn-glycero-3-phosphoglycerol (n-C16:0) + ATP + Hexadecanoate (n-C16:0) => AMP + Phosphatidylglycerol (dihexadecanoyl, n-C16:0) + Diphosphate | cytosol | - | NZ_CABKNR010000014_1_48 | -
LPLIPAL2E180: Lysophospholipase L2 (2-acylglycerophosphoethanolamine, n-C18:0) | 2-Acyl-sn-glycero-3-phosphoethanolamine (n-C18:0) + H2O => Sn-Glycero-3-phosphoethanolamine + H+ + Octadecanoate (n-C18:0) | cytosol | 3.1.1.5 | NZ_CABKNR010000015_1_162 | -
2AGPEAT180: 2-acyl-glycerophospho-ethanolamine acyltransferase (n-C18:0) | 2-Acyl-sn-glycero-3-phosphoethanolamine (n-C18:0) + ATP + Octadecanoate (n-C18:0) => AMP + Phosphatidylethanolamine (dioctadecanoyl, n-C18:0) + Diphosphate | cytosol | 2.3.1.40 | NZ_CABKNR010000014_1_48 | -
2AGPGAT180: 2-acyl-glycerophospho-glycerol acyltransferase (n-C18:0) | 2-Acyl-sn-glycero-3-phosphoglycerol (n-C18:0) + ATP + Octadecanoate (n-C18:0) => AMP + Phosphatidylglycerol (dioctadecanoyl, n-C18:0) + Diphosphate | cytosol | - | NZ_CABKNR010000014_1_48 | -
LPLIPAL2G120: Lysophospholipase L2 (2-acylglycerophosphoglycerol, n-C12:0) | 2-Acyl-sn-glycero-3-phosphoglycerol (n-C12:0) + H2O => Dodecanoate (n-C12:0) + Glycerophosphoglycerol + H+ | cytosol | - | - | -
2AGPEAT120: 2-acyl-glycerophospho-ethanolamine acyltransferase (n-C12:0) | 2-Acyl-sn-glycero-3-phosphoethanolamine (n-C12:0) + ATP + Dodecanoate (n-C12:0) => AMP + Phosphatidylethanolamine (didodecanoyl, n-C12:0) + Diphosphate | cytosol | - | NZ_CABKNR010000014_1_48 | -
2AGPGAT120: 2-acyl-glycerophospho-glycerol acyltransferase (n-C12:0) | 2-Acyl-sn-glycero-3-phosphoglycerol (n-C12:0) + ATP + Dodecanoate (n-C12:0) => AMP + Phosphatidylglycerol (didodecanoyl, n-C12:0) + Diphosphate | cytosol | - | NZ_CABKNR010000014_1_48 | -
GPDDA4: Glycerophosphodiester phosphodiesterase (Glycerophosphoglycerol) | Glycerophosphoglycerol + H2O => Glycerol + Glycerol 3-phosphate + H+ | cytosol | 3.1.4.46 | NZ_CABKNR010000011_1_275 | -
LPLIPAL2G141: Lysophospholipase L2 (2-acylglycerophosphoglycerol, n-C14:1) | 2-Acyl-sn-glycero-3-phosphoglycerol (n-C14:1) + H2O => Glycerophosphoglycerol + H+ + Tetradecenoate (n-C14:1) | cytosol | - | - | -
2AGPEAT141: 2-acyl-glycerophospho-ethanolamine acyltransferase (n-C14:1) | 2-Acyl-sn-glycero-3-phosphoethanolamine (n-C14:1) + ATP + Tetradecenoate (n-C14:1) => AMP + Phosphatidylethanolamine (ditetradec-7-enoyl, n-C14:1) + Diphosphate | cytosol | - | NZ_CABKNR010000014_1_48 | -
2AGPGAT141: 2-acyl-glycerophospho-glycerol acyltransferase (n-C14:1) | 2-Acyl-sn-glycero-3-phosphoglycerol (n-C14:1) + ATP + Tetradecenoate (n-C14:1) => AMP + Phosphatidylglycerol (ditetradec-7-enoyl, n-C14:1) + Diphosphate | cytosol | - | NZ_CABKNR010000014_1_48 | -
LPLIPAL2G160: Lysophospholipase L2 (2-acylglycerophosphoglycerol, n-C16:0) | 2-Acyl-sn-glycero-3-phosphoglycerol (n-C16:0) + H2O => Glycerophosphoglycerol + H+ + Hexadecanoate (n-C16:0) | cytosol | - | - | -
LPLIPAL2G161: Lysophospholipase L2 (2-acylglycerophosphoglycerol, n-C16:1) | 2-Acyl-sn-glycero-3-phosphoglycerol (n-C16:1) + H2O => Glycerophosphoglycerol + H+ + Hexadecenoate (n-C16:1) | cytosol | - | - | -
LPLIPAL2G180: Lysophospholipase L2 (2-acylglycerophosphoglycerol, n-C18:0) | 2-Acyl-sn-glycero-3-phosphoglycerol (n-C18:0) + H2O => Glycerophosphoglycerol + H+ + Octadecanoate (n-C18:0) | cytosol | - | - | -
LPLIPAL2G181: Lysophospholipase L2 (2-acylglycerophosphoglycerol, n-C18:1) | 2-Acyl-sn-glycero-3-phosphoglycerol (n-C18:1) + H2O => Glycerophosphoglycerol + H+ + Octadecenoate (n-C18:1) | cytosol | - | - | -
PAPA120pp: Phosphatidate phosphatase (periplasmic, n-C12:0) | H2O + 1,2-didodecanoyl-sn-glycerol 3-phosphate => 1,2-Diacyl-sn-glycerol (didodecanoyl, n-C12:0) + Phosphate | periplasm | - | - | -
PAPA140pp: Phosphatidate phosphatase (periplasmic, n-C14:0) | H2O + 1,2-ditetradecanoyl-sn-glycerol 3-phosphate => 1,2-Diacyl-sn-glycerol (ditetradecanoyl, n-C14:0) + Phosphate | periplasm | - | - | -
PAPA141pp: Phosphatidate phosphatase (periplasmic, n-C14:1) | H2O + 1,2-ditetradec-7-enoyl-sn-glycerol 3-phosphate => 1,2-Diacyl-sn-glycerol (ditetradec-7-enoyl, n-C14:1) + Phosphate | periplasm | - | - | -
PAPA160pp: Phosphatidate phosphatase (periplasmic, n-C16:0) | H2O + 1,2-dihexadecanoyl-sn-glycerol 3-phosphate => 1,2-Diacyl-sn-glycerol (dihexadecanoyl, n-C16:0) + Phosphate | periplasm | 3.1.3.4 | - | -
PAPA161pp: Phosphatidate phosphatase (periplasmic, n-C16:1) | H2O + 1,2-dihexadec-9-enoyl-sn-glycerol 3-phosphate => 1,2-Diacyl-sn-glycerol (dihexadec-9-enoyl, n-C16:1) + Phosphate | periplasm | - | - | -
PGPP120pp: Phosphatidylglycerol phosphate phosphatase (periplasm, n-C14:0) | H2O + Phosphatidylglycerophosphate (didodecanoyl, n-C12:0) => Phosphatidylglycerol (didodecanoyl, n-C12:0) + Phosphate | periplasm | 3.1.3.27 | - | -
PLIPA1G120pp: Phospholipase A1 (phosphatidylglycerol, n-C12:0) (periplasm) | H2O + Phosphatidylglycerol (didodecanoyl, n-C12:0) => 2-Acyl-sn-glycero-3-phosphoglycerol (n-C12:0) + Dodecanoate (n-C12:0) + H+ | periplasm | - | - | -
PGPP140pp: Phosphatidylglycerol phosphate phosphatase (periplasm, n-C14:0) | H2O + Phosphatidylglycerophosphate (ditetradecanoyl, n-C14:0) => Phosphatidylglycerol (ditetradecanoyl, n-C14:0) + Phosphate | periplasm | - | - | -
PLIPA1G140pp: Phospholipase A1 (phosphatidylglycerol, n-C14:0) (periplasm) | H2O + Phosphatidylglycerol (ditetradecanoyl, n-C14:0) => 2-Acyl-sn-glycero-3-phosphoglycerol (n-C14:0) + H+ + Tetradecanoate (n-C14:0) | periplasm | - | - | -
PLIPA2G140pp: Phospholipase A2 (phosphatidylglycerol, n-C14:0) (periplasm) | H2O + Phosphatidylglycerol (ditetradecanoyl, n-C14:0) => 1-Acyl-sn-glycero-3-phosphoglycerol (n-C14:0) + H+ + Tetradecanoate (n-C14:0) | periplasm | - | - | -
LPLIPAL1G140pp: Lysophospholipase L1 (2-acylglycerophosphoglycerol, n-C14:0) (periplasm) | 1-Acyl-sn-glycero-3-phosphoglycerol (n-C14:0) + H2O => Glycerophosphoglycerol + H+ + Tetradecanoate (n-C14:0) | periplasm | - | - | -
PGPP141pp: Phosphatidylglycerol phosphate phosphatase (periplasm, n-C14:1) | H2O + Phosphatidylglycerophosphate (ditetradec-7-enoyl, n-C14:1) => Phosphatidylglycerol (ditetradec-7-enoyl, n-C14:1) + Phosphate | periplasm | - | - | -
PLIPA1G141pp: Phospholipase A1 (phosphatidylglycerol, n-C14:1) (periplasm) | H2O + Phosphatidylglycerol (ditetradec-7-enoyl, n-C14:1) => 2-Acyl-sn-glycero-3-phosphoglycerol (n-C14:1) + H+ + Tetradecenoate (n-C14:1) | periplasm | - | - | -
PGPP160pp: Phosphatidylglycerol phosphate phosphatase (periplasm, n-C16:0) | H2O + Phosphatidylglycerophosphate (dihexadecanoyl, n-C16:0) => Phosphatidylglycerol (dihexadecanoyl, n-C16:0) + Phosphate | periplasm | 3.1.3.27 | - | -
PLIPA1G160pp: Phospholipase A1 (phosphatidylglycerol, n-C16:0) (periplasm) | H2O + Phosphatidylglycerol (dihexadecanoyl, n-C16:0) => 2-Acyl-sn-glycero-3-phosphoglycerol (n-C16:0) + H+ + Hexadecanoate (n-C16:0) | periplasm | - | - | -
PGPP161pp: Phosphatidylglycerol phosphate phosphatase (periplasm, n-C16:1) | H2O + Phosphatidylglycerophosphate (dihexadec-9-enoyl, n-C16:1) => Phosphatidylglycerol (dihexadec-9-enoyl, n-C16:1) + Phosphate | periplasm | 3.1.3.27 | - | -
PLIPA1G161pp: Phospholipase A1 (phosphatidylglycerol, n-C16:1) (periplasm) | H2O + Phosphatidylglycerol (dihexadec-9-enoyl, n-C16:1) => 2-Acyl-sn-glycero-3-phosphoglycerol (n-C16:1) + H+ + Hexadecenoate (n-C16:1) | periplasm | - | - | -
PGPP180pp: Phosphatidylglycerol phosphate phosphatase (periplasm, n-C18:0) | H2O + Phosphatidylglycerophosphate (dioctadecanoyl, n-C18:0) => Phosphatidylglycerol (dioctadecanoyl, n-C18:0) + Phosphate | periplasm | 3.1.3.27 | - | -
CLPNS180pp: Cardiolipin synthase (periplasmic, n-C18:0) | 2 Phosphatidylglycerol (dioctadecanoyl, n-C18:0) <=> Cardiolipin (tetraoctadecanoyl, n-C18:0) + Glycerol | periplasm | - | NZ_CABKNR010000011_1_927 or NZ_CABKNR010000012_1_54 | -
CLPNH180pp: Cardiolipin hydrolase (periplasm, n-C18:0) | Cardiolipin (tetraoctadecanoyl, n-C18:0) + H2O => H+ + 1,2-dioctadecanoyl-sn-glycerol 3-phosphate + Phosphatidylglycerol (dioctadecanoyl, n-C18:0) | periplasm | - | - | -
PAPA180pp: Phosphatidate phosphatase (periplasmic, n-C18:0) | H2O + 1,2-dioctadecanoyl-sn-glycerol 3-phosphate => 1,2-Diacyl-sn-glycerol (dioctadecanoyl, n-C18:0) + Phosphate | periplasm | - | - | -
PLIPA1G180pp: Phospholipase A1 (phosphatidylglycerol, n-C18:0) (periplasm) | H2O + Phosphatidylglycerol (dioctadecanoyl, n-C18:0) => 2-Acyl-sn-glycero-3-phosphoglycerol (n-C18:0) + H+ + Octadecanoate (n-C18:0) | periplasm | - | - | -
PGPP181pp: Phosphatidylglycerol phosphate phosphatase (periplasm, n-C18:1) | H2O + Phosphatidylglycerophosphate (dioctadec-11-enoyl, n-C18:1) => Phosphatidylglycerol (dioctadec-11-enoyl, n-C18:1) + Phosphate | periplasm | 3.1.3.27 | - | -
PLIPA1G181pp: Phospholipase A1 (phosphatidylglycerol, n-C18:1) (periplasm) | H2O + Phosphatidylglycerol (dioctadec-11-enoyl, n-C18:1) => 2-Acyl-sn-glycero-3-phosphoglycerol (n-C18:1) + H+ + Octadecenoate (n-C18:1) | periplasm | - | - | -
PLIPA1A161pp: Phospholipase A1 (phosphatidate, n-C16:1) (periplasm) | H2O + 1,2-dihexadec-9-enoyl-sn-glycerol 3-phosphate => 2-hexadec-9-enoyl-sn-glycerol 3-phosphate + Hexadecenoate (n-C16:1) | periplasm | - | - | -
PLIPA1A181pp: Phospholipase A1 (phosphatidate, n-C18:1) (periplasm) | H2O + 1,2-dioctadec-11-enoyl-sn-glycerol 3-phosphate => 2-octadec-11-enoyl-sn-glycerol 3-phosphate + Octadecenoate (n-C18:1) | periplasm | - | - | -
PLIPA1E120pp: Phospholipase A1 (phosphatidylethanolamine, n-C12:0) (periplasm) | H2O + Phosphatidylethanolamine (didodecanoyl, n-C12:0) => 2-Acyl-sn-glycero-3-phosphoethanolamine (n-C12:0) + Dodecanoate (n-C12:0) + H+ | periplasm | - | - | -
PLIPA1E140pp: Phospholipase A1 (phosphatidylethanolamine, n-C14:0) (periplasm) | H2O + Phosphatidylethanolamine (ditetradecanoyl, n-C14:0) => 2-Acyl-sn-glycero-3-phosphoethanolamine (n-C14:0) + H+ + Tetradecanoate (n-C14:0) | periplasm | - | - | -
PLIPA1E141pp: Phospholipase A1 (phosphatidylethanolamine, n-C14:1) (periplasm) | H2O + Phosphatidylethanolamine (ditetradec-7-enoyl, n-C14:1) => 2-Acyl-sn-glycero-3-phosphoethanolamine (n-C14:1) + H+ + Tetradecenoate (n-C14:1) | periplasm | - | - | -
PLIPA1E160pp: Phospholipase A1 (phosphatidylethanolamine, n-C16:0) (periplasm) | H2O + Phosphatidylethanolamine (dihexadecanoyl, n-C16:0) => 2-Acyl-sn-glycero-3-phosphoethanolamine (n-C16:0) + H+ + Hexadecanoate (n-C16:0) | periplasm | 3.1.1.32 | - | -
PLIPA1E161pp: Phospholipase A1 (phosphatidylethanolamine, n-C16:1) (periplasm) | H2O + Phosphatidylethanolamine (dihexadec-9enoyl, n-C16:1) => 2-Acyl-sn-glycero-3-phosphoethanolamine (n-C16:1) + H+ + Hexadecenoate (n-C16:1) | periplasm | - | - | -
PLIPA1E180pp: Phospholipase A1 (phosphatidylethanolamine, n-C18:0) (periplasm) | H2O + Phosphatidylethanolamine (dioctadecanoyl, n-C18:0) => 2-Acyl-sn-glycero-3-phosphoethanolamine (n-C18:0) + H+ + Octadecanoate (n-C18:0) | periplasm | 3.1.1.32 | - | -
PLIPA1E181pp: Phospholipase A1 (phosphatidylethanolamine, n-C18:1) (periplasm) | H2O + Phosphatidylethanolamine (dioctadec-11-enoyl, n-C18:1) => 2-Acyl-sn-glycero-3-phosphoethanolamine (n-C18:1) + H+ + Octadecenoate (n-C18:1) | periplasm | - | - | -